Anabaena_sp__90_net_KBase_model (jackmeersman/ComputationalBiologyResearch): Geraniol degradation
Organism: Anabaena sp. 90
4 reactions and 2 genes.
The model file names no subsystems; reactions are grouped by the subsystem or pathway that their identifiers have in BiGG, VMH, KEGG or MetaCyc, so a group may be only a fragment of its pathway.

1. rxn07875 (rxn07875_c0), EC 1.2.1.-, 1.2.1.86
   H2O + NAD + Geranial ⇌ NADH + 2 H+ + Geranic acid  (cytosol_0)
   Genes: kb|g.26751.CDS.377

2. rxn07876 (rxn07876_c0), EC 1.2.1.-
   H2O + NAD + (R)-(+)-Citronellal ⇌ NADH + 2 H+ + Citronellate  (cytosol_0)
   Genes: kb|g.26751.CDS.377

3. rxn07885 (rxn07885_c0), EC 1.2.1.-
   H2O + NAD + (S)-(-)-Citronellal ⇌ NADH + 2 H+ + Citronellate  (cytosol_0)
   Genes: kb|g.26751.CDS.377

4. 3-hydroxy-5-methylhex-4-enoyl-CoA:NAD+ oxidoreductase (rxn07883_c0), EC 1.1.1.35
   NAD + 3-Hydroxy-5-methylhex-4-enoyl-CoA ⇌ NADH + H+ + 5-Methyl-3-oxo-4-hexenoyl-CoA  (cytosol_0)
   Genes: kb|g.26751.CDS.4234